Cardiolipin Biosynthesis CL(14:1(9Z)/16:0/16:1(9Z)/20:1(13Z)) (SMP0010173, PW011031)

Organism: Saccharomyces cerevisiae
Category: Metabolic

Summary
The biosynthesis of cardiolipin (CL) begins in the endoplasmic reticulum. Glycerone phosphate interacts with an NADPH resulting in the release of NADP and glycerol 3-phosphate. Glycerol 3-phosphate reacts with glycerol-3-phosphate O-acyltransferase resulting in the release of 1-acyl-sn-glycerol 3-phosphate (lysophosphatidic acid or LysoPA). The resulting compound reacts with an acyl-CoA via lysophosphatidate acyltransferase, resulting in the release of a phosphatidic acid (PA or 1,2-diacyl-sn-glycerol 3-phosphate). Phosphatidic acid is transported to the mitochondrial outer membrane. Once in, it gets transported into the mitochondrial inner membrane. The phosphatidic acid reacts with cytidine triphosphate through a phosphatidate cytidyltransferase resulting in the release of a CDP-diacylglycerol (CDP-DG). The resulting compound reacts with a glycerol 3-phosphate through a CDP-diacylglycerol-glycerol-3-phosphate 3-phosphatidyltransferase resulting in the release of cytidine monophosphate and phosphatidylglycerophosphate (PGP). PGP reacts with phosphatidylglycerophosphatase GEP4 resulting in the release of phosphatidylglycerol (PG). PG reacts with a CDP-DG through a cardiolipin synthase resulting in the release of CL and cytidine monophosphate. Cardiolipin remodelling begins with the removal of an acyl chain to form 1-monolysocardiolipin (1-MLCL) via the lipase Cld1p. This is followed by the enzyme Taz1p transferring an acyl chain from a phospholipid (e.g. phosphatidylcholine) to reform cardiolipin.

Proteins
Glycerol-3-phosphate O-acyltransferase 2 (GPT2, P36148); Glycerol-3-phosphate O-acyltransferase 1 (SCT1, P32784); acyl-CoA:lyso-phospholipid acyltransferase (ALE1, Q08548); Probable 1-acyl-sn-glycerol-3-phosphate acyltransferase (SLC1, P33333); Lipase 4 (TGL4, P36165); Lysophosphatidic acid:oleoyl-CoA acyltransferase 1 (LOA1, Q06508); Lipase 5 (TGL5, Q12043); CDP-diacylglycerol--glycerol-3-phosphate 3-phosphatidyltransferase (PGS1, P25578); Phosphatidate cytidylyltransferase, mitochondrial (TAM41, P53230); Phosphatidylglycerophosphatase GEP4, mitochondrial (GEP4, P38812); Protein UPS1, mitochondrial (UPS1, Q05776); Mitochondrial distribution and morphology protein 34 (MDM34, P53083); Phosphatidate cytidylyltransferase (CDS1, P38221); Mitochondrial distribution and morphology protein 35 (MDM35, O60200); Maintenance of mitochondrial morphology protein 1 (MMM1, P41800); Mitochondrial distribution and morphology protein 10 (MDM10, P18409); Mitochondrial distribution and morphology protein 12 (MDM12, Q92328); Cardiolipin synthase (CMP-forming) (CRD1, Q07560); lipase Cldp1 (CENPK1137D_3078, N1P9W4); transacylase Taz1p (CENPK1137D_1833, N1NWI7)

Metabolites
(2E)-Hexadecenoyl-CoA; 1-MLCL(0:0/14:1(9Z)/16:0/16:1(9Z)); 1-palmitoylglycerol 3-phosphate; 2-MLCL(14:1(9Z)/16:0/16:1(9Z)/0:0); CDP-DG(14:1(9Z)/16:0); CDP-DG(16:1(9Z)/20:1(13Z)); CL(14:1(9Z)/16:0/16:1(9Z)/20:1(13Z)); Coenzyme A; Cytidine monophosphate; Cytidine triphosphate; Glycerol 3-phosphate; Glycerone phosphate; Hydrogen Ion; NADP; NADPH; PA(14:1(9Z)/16:0); PG(14:1(9Z)/16:0); PGP(14:1(9Z)/16:0); Palmityl-CoA; Phosphate; Pyrophosphate; Water

Reactions
1. Hydrogen Ion + Glycerone phosphate + NADPH => NADP + Glycerol 3-phosphate
2. (2E)-Hexadecenoyl-CoA + Glycerol 3-phosphate => Coenzyme A + 1-palmitoylglycerol 3-phosphate; enzyme: Glycerol-3-phosphate O-acyltransferase (GPT2, SCT1)
3. Palmityl-CoA + 1-palmitoylglycerol 3-phosphate => Coenzyme A + PA(14:1(9Z)/16:0); enzyme: oleoyl-CoA: lysophosphatidate acyltransferase (LOA1, ALE1, TGL4, SLC1, TGL5)
4. Transport: PA(14:1(9Z)/16:0) [Mitochondrial Outer Membrane] => PA(14:1(9Z)/16:0) [Inner Membrane]; transporter: Ups1/Mdm35p heterodimer (UPS1, MDM35)
5. Transport: PA(14:1(9Z)/16:0) [Endoplasmic Reticulum] => PA(14:1(9Z)/16:0) [Mitochondrial Outer Membrane]; transporter: ERMES COMPLEX (MMM1, MDM12, MDM10, MDM34)
6. Cytidine triphosphate + Hydrogen Ion + PA(14:1(9Z)/16:0) => Pyrophosphate + CDP-DG(14:1(9Z)/16:0); enzyme: Phosphatidate cytidylyltransferase (CDS1, TAM41); EC 2.7.7.41
7. CDP-DG(14:1(9Z)/16:0) + Glycerol 3-phosphate => Cytidine monophosphate + PGP(14:1(9Z)/16:0) + Hydrogen Ion; enzyme: CDP-diacylglycerol--glycerol-3-phosphate 3-phosphatidyltransferase (PGS1); EC 2.7.8.5
8. Water + PGP(14:1(9Z)/16:0) => PG(14:1(9Z)/16:0) + Phosphate; enzyme: Phosphatidylglycerophosphatase GEP4, mitochondrial (GEP4); EC 3.1.3.27
9. PG(14:1(9Z)/16:0) + CDP-DG(16:1(9Z)/20:1(13Z)) => Cytidine monophosphate + Hydrogen Ion + CL(14:1(9Z)/16:0/16:1(9Z)/20:1(13Z)); enzyme: Cardiolipin synthase (CMP-forming) (CRD1); EC 2.7.8.41
10. CL(14:1(9Z)/16:0/16:1(9Z)/20:1(13Z)) => CL(14:1(9Z)/16:0/16:1(9Z)/20:1(13Z)) (the change is not specified)
11. CL(14:1(9Z)/16:0/16:1(9Z)/20:1(13Z)) => 1-MLCL(0:0/14:1(9Z)/16:0/16:1(9Z)); enzyme: lipase Cldp1 (CENPK1137D_3078)
12. 1-MLCL(0:0/14:1(9Z)/16:0/16:1(9Z)) => 2-MLCL(14:1(9Z)/16:0/16:1(9Z)/0:0)
13. 2-MLCL(14:1(9Z)/16:0/16:1(9Z)/0:0) => 2-MLCL(14:1(9Z)/16:0/16:1(9Z)/0:0) (the change is not specified)
14. 2-MLCL(14:1(9Z)/16:0/16:1(9Z)/0:0) => CL(14:1(9Z)/16:0/16:1(9Z)/20:1(13Z)); enzyme: transacylase Taz1p (CENPK1137D_1833)